Dietary fiber binding in Homo sapiens
Subsystem of blankName (saracardoso/Metabolic_Models), a genome-scale metabolic model of Homo sapiens. It holds 12 reactions.

reaction | equation | compartment | EC | gene rule | PMID
MAR06867: Binding of Betaglucans with Glycocholate | glycocholate + Beta-Glucans => Beta Glucan-Glycocholate Complex | extracellular | - | - | 19119839, 19337540, 17251929 Closed in the default model.
MAR06868: Binding of Betaglucans with Taurocholate | taurocholate + Beta-Glucans => Beta Glucan-Taurocholic Acid Complex | extracellular | - | - | 19119839, 19337540, 17251929 Closed in the default model.
MAR06869: Binding of Betaglucans with Taurodeoxycholate | Beta-Glucans + taurodeoxycholate => Beta Glucan-Taurodeoxycholic Acid Complex | extracellular | - | - | 19119839, 19337540, 17251929 Closed in the default model.
MAR06919: Binding of Guar Gums with Deoxyxholic Acid | 3alpha,12alpha-dihydroxy-5beta-cholanate + Gums => Guar Gum-Deoxyxholic Acid Complex | extracellular | - | - | 21611850, 7825524 Closed in the default model.
MAR06920: Binding of Guar Gums with Glycocholate | glycocholate + Gums => Guar Gum-Glycocholate Complex | extracellular | - | - | 21611850, 7825524 Closed in the default model.
MAR06922: Binding of Guar Gums with Taurocholate | taurocholate + Gums => Guar Gum-Taurocholic Acid Complex | extracellular | - | - | 21611850, 7825524 Closed in the default model.
MAR07159: Binding of Pectins with Deoxycholic Acid | H+ + 3alpha,12alpha-dihydroxy-5beta-cholanate + Pectin => Pectin-Deoxycholic Acid Complex | extracellular | - | - | 16925468, 12537466, 9808647 Closed in the default model.
MAR07176: Binding of Pectins with Glycocholate | glycocholate + H+ + Pectin => Pectin-Glycocholate Complex | extracellular | - | - | 16925468, 12537466, 9808647 Closed in the default model.
MAR07177: Binding of Pectins with Taurocholate | H+ + taurocholate + Pectin => Pectin-Taurocholic Acid Complex | extracellular | - | - | 16925468, 12537466, 9808647 Closed in the default model.
MAR07195: Binding of Psyllium with Glycocholate | glycocholate + Psyllium => Psillium-Glycocholic Acid Complex | extracellular | - | - | - Closed in the default model.
MAR07255: Binding of Psyllium with Taurocholate | taurocholate + Psyllium => Psyllium-Taurocholic Acid Complex | extracellular | - | - | - Closed in the default model.
MAR07439: Binding of Psyllium with Taurodeoxycholate | taurodeoxycholate + Psyllium => Psyllium-Taurodeoxycholic Acid Complex | extracellular | - | - | - Closed in the default model.